YL58 (AGStecher/OMM12-Resource): glucosinolate biosynthesis from phenylalanine
Organism: Blautia producta
7 reactions and 2 genes.

1. L-Cysteine hydrogen-sulfide-lyase (deaminating; pyruvate-forming), EC 4.4.1.13, 4.4.1.6, 4.4.1.8
   H2O + L-Cysteine -> H+ + Pyruvate + NH3 + H2S  (cytosol)
   Genes: QQQ93901_1 or QQQ95382_1

2. L-Cystine L-Cysteine-lyase (deaminating), EC 4.4.1.13, 4.4.1.6, 4.4.1.8
   H2O + L-Cystine <-> Pyruvate + NH3 + Thiocysteine  (cytosol)
   Genes: QQQ93901_1 or QQQ95382_1

3. Cystathionine L-homocysteine-lyase (deaminating), EC 4.4.1.13, 4.4.1.6, 4.4.1.8
   H2O + Cystathionine -> Pyruvate + NH3 + Homocysteine  (cytosol)
   Genes: QQQ93901_1 or QQQ95382_1

4. Selenocystathionine L-homocysteine-lyase (deaminating), EC 4.4.1.13, 4.4.1.6, 4.4.1.8
   H2O + Selenocystathionine -> Pyruvate + NH3 + Selenohomocysteine  (cytosol)
   Genes: QQQ93901_1 or QQQ95382_1

5. S-Alkyl-L-cysteine alkylthiol-lyase (deaminating), EC 4.4.1.13, 4.4.1.6, 4.4.1.8
   H2O + H+ + S-Alkyl-L-cysteine -> Pyruvate + NH3 + Alkyl thiol  (cytosol)
   Genes: QQQ93901_1 or QQQ95382_1

6. RS-CH2-CH(NH3+)COO- thiol-lyase (deaminating), EC 4.4.1.13, 4.4.1.6, 4.4.1.8
   H2O + H+ + S-Aryl-L-cysteine -> Pyruvate + NH3 + RSH  (cytosol)
   Genes: QQQ93901_1 or QQQ95382_1

7. L-cystathionine L-homocysteine-lyase (deaminating; pyruvate-forming), EC 4.4.1.13, 4.4.1.6, 4.4.1.8
   H2O + (2R)-2-azaniumyl-4-{[(2R)-2-azaniumyl-2-carboxylatoethyl]sulfanyl}butanoate -> Pyruvate + NH3 + Homocysteine  (cytosol)
   Genes: QQQ93901_1 or QQQ95382_1